# Selenocompound metabolism - Chryseobacterium sp. KCF3-3
KEGG pathway chrk00450
Organism: Chryseobacterium sp. KCF3-3 (Prokaryotes > Bacteria > Bacteroidota > Chryseobacterium)
The steps and any description are KEGG's general ones. This genome's genes are matched to them by orthology.
Only part of this genome's gene assignments is listed here.
Class: Metabolism > Metabolism of other amino acids

## Reactions
Selenate => Adenylyl selenate. ATP + Selenate <=> Diphosphate + Adenylyl selenate (R04929, EC 2.7.7.4). Catalysed by sulfate adenylyltransferase subunit 1: KCF3NO3_40210; sulfate adenylyltransferase subunit 2: cysD (KCF3NO3_40200).
Selenohomocysteine => L-Selenomethionine. Selenohomocysteine + 5-Methyltetrahydropteroyltri-L-glutamate <=> L-Selenomethionine + Tetrahydropteroyltri-L-glutamate (R09365, EC 2.1.1.14). Catalysed by 5-methyltetrahydropteroyltriglutamate--homocysteine methyltransferase: metE (KCF3NO3_35630).
L-Selenomethionine => Selenomethionyl-tRNA(Met). ATP + L-Selenomethionine + tRNA(Met) <=> AMP + Diphosphate + Selenomethionyl-tRNA(Met) (R04773, EC 6.1.1.10). Catalysed by methionyl-tRNA synthetase: metG (KCF3NO3_31370).
